Transport, periplasmatic in Escherichia coli 541 1 (part 6 of 6)
Subsystem of AGORA2 Escherichia coli 541 1, a genome-scale metabolic model of Escherichia coli 541 1, version 2.01. It holds 1156 reactions.

- H+ [periplasm] + SCH 57871 Glucuronide [periplasm] => H+ [cytosol] + SCH 57871 Glucuronide [cytosol]. Glucuronate transport in via proton symport SCH 57871 Glucuronide, periplasmatic, no gene assigned.
- SCH 57871 [cytosol] => SCH 57871 [periplasm]. beta-glucuronidase reaction product export SCH 57871, periplasmatic, no gene assigned.
- SCH 57871 [extracellular space] <=> SCH 57871 [periplasm]. SCH 57871 diffusion extracellular to periplasm, no gene assigned.
- selenite [extracellular space] <=> selenite [periplasm]. selenite diffusion extracellular to periplasm, no gene assigned.
- selenate [extracellular space] <=> selenate [periplasm]. selenate diffusion extracellular to periplasm, no gene assigned.
- D-serine [extracellular space] <=> D-serine [periplasm]. D-serine diffusion extracellular to periplasm, no gene assigned.
- H+ [periplasm] + D-serine [periplasm] <=> H+ [cytosol] + D-serine [cytosol]. d_Serine transport via proton symport, periplasmatic, no gene assigned.
- L-serine [extracellular space] <=> L-serine [periplasm]. L-serine diffusion extracellular to periplasm, no gene assigned.
- H+ [periplasm] + L-serine [periplasm] => H+ [cytosol] + L-serine [cytosol]. Major Facilitator (Mfs) Tcdb:2.A.18.8.1, periplasmatic, no gene assigned.
- L-serine [periplasm] <=> L-serine [cytosol]. Major Facilitator (Mfs) Tcdb:2.A.1.44.1, periplasmatic, no gene assigned.
- Nw 1689 Acyl Glucuronide [extracellular space] <=> Nw 1689 Acyl Glucuronide [periplasm]. Nw 1689 Acyl Glucuronide diffusion extracellular to periplasm, no gene assigned.
- H+ [periplasm] + Nw 1689 Acyl Glucuronide [periplasm] => H+ [cytosol] + Nw 1689 Acyl Glucuronide [cytosol]. Glucuronate transport in via proton symport Nw 1689 Acyl Glucuronide, periplasmatic, no gene assigned.
- Nw 1689 (N-Dealkylated Safinamide) [cytosol] => Nw 1689 (N-Dealkylated Safinamide) [periplasm]. beta-glucuronidase reaction product export Nw 1689 (N-Dealkylated Safinamide), periplasmatic, no gene assigned.
- Nw 1689 (N-Dealkylated Safinamide) [extracellular space] <=> Nw 1689 (N-Dealkylated Safinamide) [periplasm]. Nw 1689 (N-Dealkylated Safinamide) diffusion extracellular to periplasm, no gene assigned.
- Sulfathiazole Glucuronide [extracellular space] <=> Sulfathiazole Glucuronide [periplasm]. Sulfathiazole Glucuronide diffusion extracellular to periplasm, no gene assigned.
- H+ [periplasm] + Sulfathiazole Glucuronide [periplasm] => H+ [cytosol] + Sulfathiazole Glucuronide [cytosol]. Glucuronate transport in via proton symport Sulfathiazole Glucuronide, periplasmatic, no gene assigned.
- Sulfathiazole [cytosol] => Sulfathiazole [periplasm]. beta-glucuronidase reaction product export Sulfathiazole, periplasmatic, no gene assigned.
- Sulfathiazole [extracellular space] <=> Sulfathiazole [periplasm]. Sulfathiazole diffusion extracellular to periplasm, no gene assigned.
- Siroheme [extracellular space] <=> Siroheme [periplasm]. Siroheme diffusion extracellular to periplasm, no gene assigned.
- ATP [cytosol] + H2O [cytosol] + Siroheme [periplasm] => ADP [cytosol] + H+ [cytosol] + phosphate [cytosol] + Siroheme [cytosol]. Siroheme transport via ABC system, periplasmatic, no gene assigned.
- simvastatin-acyl-glucuronide [extracellular space] <=> simvastatin-acyl-glucuronide [periplasm]. simvastatin-acyl-glucuronide diffusion extracellular to periplasm, no gene assigned.
- H+ [periplasm] + simvastatin-acyl-glucuronide [periplasm] => H+ [cytosol] + simvastatin-acyl-glucuronide [cytosol]. Glucuronate transport in via proton symport simvastatin-acyl-glucuronide, periplasmatic, no gene assigned.
- 2-Sulfamoylacetylphenol Glucuronide [extracellular space] <=> 2-Sulfamoylacetylphenol Glucuronide [periplasm]. 2-Sulfamoylacetylphenol Glucuronide diffusion extracellular to periplasm, no gene assigned.
- H+ [periplasm] + 2-Sulfamoylacetylphenol Glucuronide [periplasm] => H+ [cytosol] + 2-Sulfamoylacetylphenol Glucuronide [cytosol]. Glucuronate transport in via proton symport 2-Sulfamoylacetylphenol Glucuronide, periplasmatic, no gene assigned.
- 2-Sulfamoylacetylphenol [cytosol] => 2-Sulfamoylacetylphenol [periplasm]. beta-glucuronidase reaction product export 2-Sulfamoylacetylphenol, periplasmatic, no gene assigned.
- 2-Sulfamoylacetylphenol [extracellular space] <=> 2-Sulfamoylacetylphenol [periplasm]. 2-Sulfamoylacetylphenol diffusion extracellular to periplasm, no gene assigned.
- simvastatin dihydroxy acid form [cytosol] => simvastatin dihydroxy acid form [periplasm]. beta-glucuronidase reaction product export simvastatin dihydroxy acid form, periplasmatic, no gene assigned.
- simvastatin dihydroxy acid form [extracellular space] <=> simvastatin dihydroxy acid form [periplasm]. simvastatin dihydroxy acid form diffusion extracellular to periplasm, no gene assigned.
- SN38 glucuronide [extracellular space] <=> SN38 glucuronide [periplasm]. SN38 glucuronide diffusion extracellular to periplasm, no gene assigned.
- H+ [periplasm] + SN38 glucuronide [periplasm] => H+ [cytosol] + SN38 glucuronide [cytosol]. Glucuronate transport in via proton symport SN38 glucuronide, periplasmatic, no gene assigned.
- SN-38 [cytosol] => SN-38 [periplasm]. beta-glucuronidase reaction product export SN-38 (active metabolite of irinotecan), periplasmatic, no gene assigned.
- SN-38 [extracellular space] <=> SN-38 [periplasm]. SN-38 diffusion extracellular to periplasm, no gene assigned.
- sulfate [extracellular space] <=> sulfate [periplasm]. sulfate diffusion extracellular to periplasm, no gene assigned.
- H+ [periplasm] + sulfate [periplasm] <=> H+ [cytosol] + sulfate [cytosol]. sulfate transport in via proton symport, periplasmatic, no gene assigned.
- ATP [cytosol] + H2O [cytosol] + sulfate [periplasm] => ADP [cytosol] + H+ [cytosol] + phosphate [cytosol] + sulfate [cytosol]. sulfate transport via ABC system, periplasmatic (EC 3.6.3.25), no gene assigned.
- Spermidine [extracellular space] <=> Spermidine [periplasm]. Spermidine diffusion extracellular to periplasm, no gene assigned.
- ATP [cytosol] + H2O [cytosol] + Spermidine [periplasm] => ADP [cytosol] + H+ [cytosol] + phosphate [cytosol] + Spermidine [cytosol]. spermidine transport via ABC system, periplasmatic (EC 3.6.3.31), no gene assigned.
- Sulfinpyrazone Glucuronide [extracellular space] <=> Sulfinpyrazone Glucuronide [periplasm]. Sulfinpyrazone Glucuronide diffusion extracellular to periplasm, no gene assigned.
- H+ [periplasm] + Sulfinpyrazone Glucuronide [periplasm] => H+ [cytosol] + Sulfinpyrazone Glucuronide [cytosol]. Glucuronate transport in via proton symport Sulfinpyrazone Glucuronide, periplasmatic, no gene assigned.
- Sulfinpyrazone Sulfone Glucuronide [extracellular space] <=> Sulfinpyrazone Sulfone Glucuronide [periplasm]. Sulfinpyrazone Sulfone Glucuronide diffusion extracellular to periplasm, no gene assigned.
- H+ [periplasm] + Sulfinpyrazone Sulfone Glucuronide [periplasm] => H+ [cytosol] + Sulfinpyrazone Sulfone Glucuronide [cytosol]. Glucuronate transport in via proton symport Sulfinpyrazone Sulfone Glucuronide, periplasmatic, no gene assigned.
- Sulfinpyrazone Sulfone [cytosol] => Sulfinpyrazone Sulfone [periplasm]. beta-glucuronidase reaction product export Sulfinpyrazone Sulfone, periplasmatic, no gene assigned.
- Sulfinpyrazone Sulfone [extracellular space] <=> Sulfinpyrazone Sulfone [periplasm]. Sulfinpyrazone Sulfone diffusion extracellular to periplasm, no gene assigned.
- Sulfinpyrazone [cytosol] => Sulfinpyrazone [periplasm]. beta-glucuronidase reaction product export Sulfinpyrazone, periplasmatic, no gene assigned.
- Sulfinpyrazone [extracellular space] <=> Sulfinpyrazone [periplasm]. Sulfinpyrazone diffusion extracellular to periplasm, no gene assigned.
- Sitagliptin M3 (Ether Glucuronide Conjugate Of A Hydroxylated Derivative) [extracellular space] <=> Sitagliptin M3 (Ether Glucuronide Conjugate Of A Hydroxylated Derivative) [periplasm]. Sitagliptin M3 (Ether Glucuronide Conjugate Of A Hydroxylated Derivative) diffusion extracellular to periplasm, no gene assigned.
- H+ [periplasm] + Sitagliptin M3 (Ether Glucuronide Conjugate Of A Hydroxylated Derivative) [periplasm] => H+ [cytosol] + Sitagliptin M3 (Ether Glucuronide Conjugate Of A Hydroxylated Derivative) [cytosol]. Glucuronate transport in via proton symport Sitagliptin M3 (Ether Glucuronide Conjugate Of A Hydroxylated Derivative), periplasm... <Preview truncated at 128 characters>, no gene assigned.
- Sitagliptin M4 (N-Carbomyl Glucuronide Conjugate) [extracellular space] <=> Sitagliptin M4 (N-Carbomyl Glucuronide Conjugate) [periplasm]. Sitagliptin M4 (N-Carbomyl Glucuronide Conjugate) diffusion extracellular to periplasm, no gene assigned.
- H+ [periplasm] + Sitagliptin M4 (N-Carbomyl Glucuronide Conjugate) [periplasm] => H+ [cytosol] + Sitagliptin M4 (N-Carbomyl Glucuronide Conjugate) [cytosol]. Glucuronate transport in via proton symport Sitagliptin M4 (N-Carbomyl Glucuronide Conjugate), periplasmatic, no gene assigned.
- Sitagliptin [cytosol] => Sitagliptin [periplasm]. beta-glucuronidase reaction product export Sitagliptin, periplasmatic, no gene assigned.
- Sitagliptin [extracellular space] <=> Sitagliptin [periplasm]. Sitagliptin diffusion extracellular to periplasm, no gene assigned.
- Stachyose [extracellular space] <=> Stachyose [periplasm]. Stachyose diffusion extracellular to periplasm, no gene assigned.
- ATP [cytosol] + H2O [cytosol] + Stachyose [periplasm] => ADP [cytosol] + H+ [cytosol] + phosphate [cytosol] + Stachyose [cytosol]. stachyose transport via ABC system (import), periplasmatic, no gene assigned.
- Sucrose [extracellular space] <=> Sucrose [periplasm]. Sucrose diffusion extracellular to periplasm, no gene assigned.
- Phosphoenolpyruvate [cytosol] + Sucrose [periplasm] => Pyruvate [cytosol] + Sucrose 6-phosphate [cytosol]. sucrose transport via PEP:Pyr PTS, periplasmatic, no gene assigned.
- sulfoacetate [extracellular space] <=> sulfoacetate [periplasm]. sulfoacetate diffusion extracellular to periplasm, no gene assigned.
- ATP [cytosol] + H2O [cytosol] + sulfoacetate [periplasm] => ADP [cytosol] + H+ [cytosol] + phosphate [cytosol] + sulfoacetate [cytosol]. sulfoacetate transport via ABC system, periplasmatic, no gene assigned.
- S-4-Hydroxywarfarin Glucuronate [extracellular space] <=> S-4-Hydroxywarfarin Glucuronate [periplasm]. S-4-Hydroxywarfarin Glucuronate diffusion extracellular to periplasm, no gene assigned.
- S-4-Hydroxywarfarin Glucuronate [periplasm] + H+ [periplasm] => S-4-Hydroxywarfarin Glucuronate [cytosol] + H+ [cytosol]. Glucuronate transport in via proton symport S-4-Hydroxywarfarin Glucuronate, periplasmatic, no gene assigned.
- S-4-Hydroxywarfarin [cytosol] => S-4-Hydroxywarfarin [periplasm]. beta-glucuronidase reaction product export S-4-Hydroxywarfarin, periplasmatic, no gene assigned.
- S-4-Hydroxywarfarin [extracellular space] <=> S-4-Hydroxywarfarin [periplasm]. S-4-Hydroxywarfarin diffusion extracellular to periplasm, no gene assigned.
- S-6-Hydroxywarfarin Glucuronate [extracellular space] <=> S-6-Hydroxywarfarin Glucuronate [periplasm]. S-6-Hydroxywarfarin Glucuronate diffusion extracellular to periplasm, no gene assigned.
- S-6-Hydroxywarfarin Glucuronate [periplasm] + H+ [periplasm] => S-6-Hydroxywarfarin Glucuronate [cytosol] + H+ [cytosol]. Glucuronate transport in via proton symport S-6-Hydroxywarfarin Glucuronate, periplasmatic, no gene assigned.
- S-6-Hydroxywarfarin [cytosol] => S-6-Hydroxywarfarin [periplasm]. beta-glucuronidase reaction product export S-6-Hydroxywarfarin, periplasmatic, no gene assigned.
- S-6-Hydroxywarfarin [extracellular space] <=> S-6-Hydroxywarfarin [periplasm]. S-6-Hydroxywarfarin diffusion extracellular to periplasm, no gene assigned.
- D-Tagaturonate [extracellular space] <=> D-Tagaturonate [periplasm]. D-Tagaturonate diffusion extracellular to periplasm, no gene assigned.
- ATP [cytosol] + H2O [cytosol] + D-Tagaturonate [periplasm] => ADP [cytosol] + H+ [cytosol] + phosphate [cytosol] + D-Tagaturonate [cytosol]. D-Tagaturonate transport via ABC system, periplasmatic, no gene assigned.
- N-(2-Methyl-3-Chlorophenyl)-Anthranilic Acid [extracellular space] <=> N-(2-Methyl-3-Chlorophenyl)-Anthranilic Acid [periplasm]. N-(2-Methyl-3-Chlorophenyl)-Anthranilic Acid diffusion extracellular to periplasm, no gene assigned.
- H+ [periplasm] + N-(2-Methyl-3-Chlorophenyl)-Anthranilic Acid [periplasm] => H+ [cytosol] + N-(2-Methyl-3-Chlorophenyl)-Anthranilic Acid [cytosol]. Glucuronate transport in via proton symport N-(2-Methyl-3-Chlorophenyl)-Anthranilic Acid, periplasmatic, no gene assigned.
- Taurine [extracellular space] <=> Taurine [periplasm]. Taurine diffusion extracellular to periplasm, no gene assigned.
- ATP [cytosol] + H2O [cytosol] + Taurine [periplasm] => ADP [cytosol] + H+ [cytosol] + phosphate [cytosol] + Taurine [cytosol]. taurine transport via ABC system, periplasmatic (EC 3.6.3.36), no gene assigned.
- taurocholate [extracellular space] <=> taurocholate [periplasm]. Taurocholate diffusion extracellular to periplasm, no gene assigned.
- taurochenodeoxycholate [extracellular space] <=> taurochenodeoxycholate [periplasm]. taurochenodeoxycholate diffusion extracellular to periplasm, no gene assigned.
- Taurodeoxycholic acid [extracellular space] <=> Taurodeoxycholic acid [periplasm]. Taurodeoxycholic acid diffusion extracellular to periplasm, no gene assigned.
- Troglitazone Glucuronide [extracellular space] <=> Troglitazone Glucuronide [periplasm]. Troglitazone Glucuronide diffusion extracellular to periplasm, no gene assigned.
- H+ [periplasm] + Troglitazone Glucuronide [periplasm] => H+ [cytosol] + Troglitazone Glucuronide [cytosol]. Glucuronate transport in via proton symport Troglitazone Glucuronide, periplasmatic, no gene assigned.
- Troglitazone [cytosol] => Troglitazone [periplasm]. beta-glucuronidase reaction product export Troglitazone, periplasmatic, no gene assigned.
- Troglitazone [extracellular space] <=> Troglitazone [periplasm]. Troglitazone diffusion extracellular to periplasm, no gene assigned.
- 5,6,7,8-Tetrahydrofolate [cytosol] => 5,6,7,8-Tetrahydrofolate [periplasm]. Tetrahydrofolate secretion, periplasmatic, no gene assigned.
- 5,6,7,8-Tetrahydrofolate [extracellular space] <=> 5,6,7,8-Tetrahydrofolate [periplasm]. 5,6,7,8-Tetrahydrofolate diffusion extracellular to periplasm, no gene assigned.
- Thiamin [extracellular space] <=> Thiamin [periplasm]. Thiamin diffusion extracellular to periplasm, no gene assigned.
- ATP [cytosol] + H2O [cytosol] + Thiamin [periplasm] => ADP [cytosol] + H+ [cytosol] + phosphate [cytosol] + Thiamin [cytosol]. thiamine transport via ABC system, periplasmatic, no gene assigned.
- Thiamin [cytosol] => Thiamin [periplasm]. Thiamine export via diffusion, periplasmatic, no gene assigned.
- L-threonine [extracellular space] <=> L-threonine [periplasm]. L-threonine diffusion extracellular to periplasm, no gene assigned.
- H+ [periplasm] + L-threonine [periplasm] <=> H+ [cytosol] + L-threonine [cytosol]. L-threonine reversible transport via proton symport, periplasmatic, no gene assigned.
- thiomethyl-sulphoxide-conjugate-acetaminophen [cytosol] => thiomethyl-sulphoxide-conjugate-acetaminophen [periplasm]. beta-glucuronidase reaction product export thiomethyl-sulphoxide-conjugate-acetaminophen, periplasmatic, no gene assigned.
- thiomethyl-sulphoxide-conjugate-acetaminophen [extracellular space] <=> thiomethyl-sulphoxide-conjugate-acetaminophen [periplasm]. thiomethyl-sulphoxide-conjugate-acetaminophen diffusion extracellular to periplasm, no gene assigned.
- Thymidine [extracellular space] <=> Thymidine [periplasm]. Thymidine diffusion extracellular to periplasm, no gene assigned.
- H+ [periplasm] + Thymidine [periplasm] <=> H+ [cytosol] + Thymidine [cytosol]. Thymidine Transport in via Proton Symport Reversible, periplasmatic, no gene assigned.
- Sodium [periplasm] + Thymidine [periplasm] => Sodium [cytosol] + Thymidine [cytosol]. Thymidine Transport in via Sodium Symport, periplasmatic, no gene assigned.
- Tolfenamic Acid 1A [cytosol] => Tolfenamic Acid 1A [periplasm]. beta-glucuronidase reaction product export Tolfenamic Acid 1A, periplasmatic, no gene assigned.
- Tolfenamic Acid 1A [extracellular space] <=> Tolfenamic Acid 1A [periplasm]. Tolfenamic Acid 1A diffusion extracellular to periplasm, no gene assigned.
- Tolfenamic Acid 1B [cytosol] => Tolfenamic Acid 1B [periplasm]. beta-glucuronidase reaction product export Tolfenamic Acid 1B, periplasmatic, no gene assigned.
- Tolfenamic Acid 1B [extracellular space] <=> Tolfenamic Acid 1B [periplasm]. Tolfenamic Acid 1B diffusion extracellular to periplasm, no gene assigned.
- Tolfenamic Acid 1X [cytosol] => Tolfenamic Acid 1X [periplasm]. beta-glucuronidase reaction product export Tolfenamic Acid 1X, periplasmatic, no gene assigned.
- Tolfenamic Acid 1X [extracellular space] <=> Tolfenamic Acid 1X [periplasm]. Tolfenamic Acid 1X diffusion extracellular to periplasm, no gene assigned.
- Tolfenamic Acid 2A [cytosol] => Tolfenamic Acid 2A [periplasm]. beta-glucuronidase reaction product export Tolfenamic Acid 2A, periplasmatic, no gene assigned.
- Tolfenamic Acid 2A [extracellular space] <=> Tolfenamic Acid 2A [periplasm]. Tolfenamic Acid 2A diffusion extracellular to periplasm, no gene assigned.
- Tolfenamic Acid 2 [cytosol] => Tolfenamic Acid 2 [periplasm]. beta-glucuronidase reaction product export Tolfenamic Acid 2, periplasmatic, no gene assigned.
- Tolfenamic Acid 2 [extracellular space] <=> Tolfenamic Acid 2 [periplasm]. Tolfenamic Acid 2 diffusion extracellular to periplasm, no gene assigned.
- Tolfenamic Acid 3 [cytosol] => Tolfenamic Acid 3 [periplasm]. beta-glucuronidase reaction product export Tolfenamic Acid 3, periplasmatic, no gene assigned.
- Tolfenamic Acid 3 [extracellular space] <=> Tolfenamic Acid 3 [periplasm]. Tolfenamic Acid 3 diffusion extracellular to periplasm, no gene assigned.
- Tolfenamic Acid 4 [cytosol] => Tolfenamic Acid 4 [periplasm]. beta-glucuronidase reaction product export Tolfenamic Acid 4, periplasmatic, no gene assigned.
- Tolfenamic Acid 4 [extracellular space] <=> Tolfenamic Acid 4 [periplasm]. Tolfenamic Acid 4 diffusion extracellular to periplasm, no gene assigned.
- N-(2-Hydroxymethyl-3-Chlorophenyl)-Anthranilic Acid [extracellular space] <=> N-(2-Hydroxymethyl-3-Chlorophenyl)-Anthranilic Acid [periplasm]. N-(2-Hydroxymethyl-3-Chlorophenyl)-Anthranilic Acid  diffusion extracellular to periplasm, no gene assigned.
- H+ [periplasm] + N-(2-Hydroxymethyl-3-Chlorophenyl)-Anthranilic Acid [periplasm] => H+ [cytosol] + N-(2-Hydroxymethyl-3-Chlorophenyl)-Anthranilic Acid [cytosol]. Glucuronate transport in via proton symport N-(2-Hydroxymethyl-3-Chlorophenyl)-Anthranilic Acid, periplasmatic, no gene assigned.
- N-(2-Hydroxymethyl-3-Chloro-4-Hydroxyphenyl)-Anthranilic Acid [extracellular space] <=> N-(2-Hydroxymethyl-3-Chloro-4-Hydroxyphenyl)-Anthranilic Acid [periplasm]. N-(2-Hydroxymethyl-3-Chloro-4-Hydroxyphenyl)-Anthranilic Acid  diffusion extracellular to periplasm, no gene assigned.
- H+ [periplasm] + N-(2-Hydroxymethyl-3-Chloro-4-Hydroxyphenyl)-Anthranilic Acid [periplasm] => H+ [cytosol] + N-(2-Hydroxymethyl-3-Chloro-4-Hydroxyphenyl)-Anthranilic Acid [cytosol]. Glucuronate transport in via proton symport N-(2-Hydroxymethyl-3-Chloro-4-Hydroxyphenyl)-Anthranilic Acid, periplasmatic, no gene assigned.
- N-(2-Formyl-3-Chlorophenyl) Anthranilic Acid [extracellular space] <=> N-(2-Formyl-3-Chlorophenyl) Anthranilic Acid [periplasm]. N-(2-Formyl-3-Chlorophenyl) Anthranilic Acid  diffusion extracellular to periplasm, no gene assigned.
- H+ [periplasm] + N-(2-Formyl-3-Chlorophenyl) Anthranilic Acid [periplasm] => H+ [cytosol] + N-(2-Formyl-3-Chlorophenyl) Anthranilic Acid [cytosol]. Glucuronate transport in via proton symport N-(2-Formyl-3-Chlorophenyl) Anthranilic Acid, periplasmatic, no gene assigned.
- Tolfenamic Acid M4A [extracellular space] <=> Tolfenamic Acid M4A [periplasm]. Tolfenamic Acid M4A diffusion extracellular to periplasm, no gene assigned.
- H+ [periplasm] + Tolfenamic Acid M4A [periplasm] => H+ [cytosol] + Tolfenamic Acid M4A [cytosol]. Glucuronate transport in via proton symport Tolfenamic Acid M4A, periplasmatic, no gene assigned.
- N-(2-Methyl-3- Chloro-4-Hydroxyphenyl)-Anthranilic Acid [extracellular space] <=> N-(2-Methyl-3- Chloro-4-Hydroxyphenyl)-Anthranilic Acid [periplasm]. N-(2-Methyl-3- Chloro-4-Hydroxyphenyl)-Anthranilic Acid  diffusion extracellular to periplasm, no gene assigned.
- H+ [periplasm] + N-(2-Methyl-3- Chloro-4-Hydroxyphenyl)-Anthranilic Acid [periplasm] => H+ [cytosol] + N-(2-Methyl-3- Chloro-4-Hydroxyphenyl)-Anthranilic Acid [cytosol]. Glucuronate transport in via proton symport N-(2-Methyl-3- Chloro-4-Hydroxyphenyl)-Anthranilic Acid, periplasmatic, no gene assigned.
- Tolfenamic Acid M5A [extracellular space] <=> Tolfenamic Acid M5A [periplasm]. Tolfenamic Acid M5A diffusion extracellular to periplasm, no gene assigned.
- H+ [periplasm] + Tolfenamic Acid M5A [periplasm] => H+ [cytosol] + Tolfenamic Acid M5A [cytosol]. Glucuronate transport in via proton symport Tolfenamic Acid M5A, periplasmatic, no gene assigned.
- Tolfenamic Acid M5B [extracellular space] <=> Tolfenamic Acid M5B [periplasm]. Tolfenamic Acid M5B diffusion extracellular to periplasm, no gene assigned.
- H+ [periplasm] + Tolfenamic Acid M5B [periplasm] => H+ [cytosol] + Tolfenamic Acid M5B [cytosol]. Glucuronate transport in via proton symport Tolfenamic Acid M5B, periplasmatic, no gene assigned.
- N-(2-Methyl-3-Chloro-5-Hydroxyphenyl)-Anthranilic Acid [extracellular space] <=> N-(2-Methyl-3-Chloro-5-Hydroxyphenyl)-Anthranilic Acid [periplasm]. N-(2-Methyl-3-Chloro-5-Hydroxyphenyl)-Anthranilic Acid  diffusion extracellular to periplasm, no gene assigned.
- H+ [periplasm] + N-(2-Methyl-3-Chloro-5-Hydroxyphenyl)-Anthranilic Acid [periplasm] => H+ [cytosol] + N-(2-Methyl-3-Chloro-5-Hydroxyphenyl)-Anthranilic Acid [cytosol]. Glucuronate transport in via proton symport N-(2-Methyl-3-Chloro-5-Hydroxyphenyl)-Anthranilic Acid, periplasmatic, no gene assigned.
- N-(2-Methyl-3-Chloro-5-Hydroxyphenyl)-Anthranilic Acid [cytosol] => N-(2-Methyl-3-Chloro-5-Hydroxyphenyl)-Anthranilic Acid [periplasm]. beta-glucuronidase reaction product export N-(2-Methyl-3-Chloro-5-Hydroxyphenyl)-Anthranilic Acid, periplasmatic, no gene assigned.
- N-(2-Carboxy-3-Chlorophenyl)-Anthranilic Acid [extracellular space] <=> N-(2-Carboxy-3-Chlorophenyl)-Anthranilic Acid [periplasm]. N-(2-Carboxy-3-Chlorophenyl)-Anthranilic Acid  diffusion extracellular to periplasm, no gene assigned.
- H+ [periplasm] + N-(2-Carboxy-3-Chlorophenyl)-Anthranilic Acid [periplasm] => H+ [cytosol] + N-(2-Carboxy-3-Chlorophenyl)-Anthranilic Acid [cytosol]. Glucuronate transport in via proton symport N-(2-Carboxy-3-Chlorophenyl)-Anthranilic Acid, periplasmatic, no gene assigned.
- N-(2-Methyl-3-Chloro-4-Metoxyphenyl)-Anthranilic Acid [extracellular space] <=> N-(2-Methyl-3-Chloro-4-Metoxyphenyl)-Anthranilic Acid [periplasm]. N-(2-Methyl-3-Chloro-4-Metoxyphenyl)-Anthranilic Acid  diffusion extracellular to periplasm, no gene assigned.
- H+ [periplasm] + N-(2-Methyl-3-Chloro-4-Metoxyphenyl)-Anthranilic Acid [periplasm] => H+ [cytosol] + N-(2-Methyl-3-Chloro-4-Metoxyphenyl)-Anthranilic Acid [cytosol]. Glucuronate transport in via proton symport N-(2-Methyl-3-Chloro-4-Metoxyphenyl)-Anthranilic Acid, periplasmatic, no gene assigned.
- Tolfenamic Acid [cytosol] => Tolfenamic Acid [periplasm]. beta-glucuronidase reaction product export Tolfenamic Acid, periplasmatic, no gene assigned.
- Tolfenamic Acid [extracellular space] <=> Tolfenamic Acid [periplasm]. Tolfenamic Acid diffusion extracellular to periplasm, no gene assigned.
- Telmisartan Glucuronide [extracellular space] <=> Telmisartan Glucuronide [periplasm]. Telmisartan Glucuronide diffusion extracellular to periplasm, no gene assigned.
- H+ [periplasm] + Telmisartan Glucuronide [periplasm] => H+ [cytosol] + Telmisartan Glucuronide [cytosol]. Glucuronate transport in via proton symport Telmisartan Glucuronide, periplasmatic, no gene assigned.
- Telmisartan [cytosol] => Telmisartan [periplasm]. beta-glucuronidase reaction product export Telmisartan, periplasmatic, no gene assigned.
- Telmisartan [extracellular space] <=> Telmisartan [periplasm]. Telmisartan diffusion extracellular to periplasm, no gene assigned.
- thiomethyl-conjugate-acetaminophen [cytosol] => thiomethyl-conjugate-acetaminophen [periplasm]. beta-glucuronidase reaction product export thiomethyl-conjugate-acetaminophen, periplasmatic, no gene assigned.
- thiomethyl-conjugate-acetaminophen [extracellular space] <=> thiomethyl-conjugate-acetaminophen [periplasm]. thiomethyl-conjugate-acetaminophen diffusion extracellular to periplasm, no gene assigned.
- Trimethylamine N-oxide [extracellular space] <=> Trimethylamine N-oxide [periplasm]. Trimethylamine N-oxide diffusion extracellular to periplasm, no gene assigned.
- trimethylamine [extracellular space] <=> trimethylamine [periplasm]. trimethylamine diffusion extracellular to periplasm, no gene assigned.
- Tolcapone N-Acetyl Amino Glucuronide [extracellular space] <=> Tolcapone N-Acetyl Amino Glucuronide [periplasm]. Tolcapone N-Acetyl Amino Glucuronide diffusion extracellular to periplasm, no gene assigned.
- H+ [periplasm] + Tolcapone N-Acetyl Amino Glucuronide [periplasm] => H+ [cytosol] + Tolcapone N-Acetyl Amino Glucuronide [cytosol]. Glucuronate transport in via proton symport Tolcapone N-Acetyl Amino Glucuronide, periplasmatic, no gene assigned.
- Tolcapone N-Acetyl Amino Metabolite [cytosol] => Tolcapone N-Acetyl Amino Metabolite [periplasm]. beta-glucuronidase reaction product export Tolcapone N-Acetyl Amino Metabolite, periplasmatic, no gene assigned.
- Tolcapone N-Acetyl Amino Metabolite [extracellular space] <=> Tolcapone N-Acetyl Amino Metabolite [periplasm]. Tolcapone N-Acetyl Amino Metabolite diffusion extracellular to periplasm, no gene assigned.
- Tolcapone Amine Glucuronide [extracellular space] <=> Tolcapone Amine Glucuronide [periplasm]. Tolcapone Amine Glucuronide diffusion extracellular to periplasm, no gene assigned.
- H+ [periplasm] + Tolcapone Amine Glucuronide [periplasm] => H+ [cytosol] + Tolcapone Amine Glucuronide [cytosol]. Glucuronate transport in via proton symport Tolcapone Amine Glucuronide, periplasmatic, no gene assigned.
- Tolcapone Amine Derivative [cytosol] => Tolcapone Amine Derivative [periplasm]. beta-glucuronidase reaction product export Tolcapone Amine Derivative, periplasmatic, no gene assigned.
- Tolcapone Amine Derivative [extracellular space] <=> Tolcapone Amine Derivative [periplasm]. Tolcapone Amine Derivative diffusion extracellular to periplasm, no gene assigned.
- Tolcapone 3-Beta-D-Glucuronide [extracellular space] <=> Tolcapone 3-Beta-D-Glucuronide [periplasm]. Tolcapone 3-Beta-D-Glucuronide diffusion extracellular to periplasm, no gene assigned.
- H+ [periplasm] + Tolcapone 3-Beta-D-Glucuronide [periplasm] => H+ [cytosol] + Tolcapone 3-Beta-D-Glucuronide [cytosol]. Glucuronate transport in via proton symport Tolcapone 3-Beta-D-Glucuronide, periplasmatic, no gene assigned.
- Tolcapone [cytosol] => Tolcapone [periplasm]. beta-glucuronidase reaction product export Tolcapone?Ñ?è, periplasmatic, no gene assigned.
- Tolcapone [extracellular space] <=> Tolcapone [periplasm]. Tolcapone?Ñ?è diffusion extracellular to periplasm, no gene assigned.
- Tempol Hydroxylamine [cytosol] => Tempol Hydroxylamine [periplasm]. beta-glucuronidase reaction product export Tempol Hydroxylamine, periplasmatic, no gene assigned.
- Tempol Hydroxylamine [extracellular space] <=> Tempol Hydroxylamine [periplasm]. Tempol Hydroxylamine diffusion extracellular to periplasm, no gene assigned.
- Tempol 1-O-Glucuronide And 4-O-Glucoside [extracellular space] <=> Tempol 1-O-Glucuronide And 4-O-Glucoside [periplasm]. Tempol 1-O-Glucuronide And 4-O-Glucoside diffusion extracellular to periplasm, no gene assigned.
- H+ [periplasm] + Tempol 1-O-Glucuronide And 4-O-Glucoside [periplasm] => H+ [cytosol] + Tempol 1-O-Glucuronide And 4-O-Glucoside [cytosol]. Glucuronate transport in via proton symport Tempol 1-O-Glucuronide And 4-O-Glucoside, periplasmatic, no gene assigned.
- Tempol 4-O-Glucuronide [extracellular space] <=> Tempol 4-O-Glucuronide [periplasm]. Tempol 4-O-Glucuronide diffusion extracellular to periplasm, no gene assigned.
- H+ [periplasm] + Tempol 4-O-Glucuronide [periplasm] => H+ [cytosol] + Tempol 4-O-Glucuronide [cytosol]. Glucuronate transport in via proton symport Tempol 4-O-Glucuronide, periplasmatic, no gene assigned.
- Tempol 4-O-Glucoside [cytosol] => Tempol 4-O-Glucoside [periplasm]. beta-glucuronidase reaction product export Tempol 4-O-Glucoside, periplasmatic, no gene assigned.
- Tempol 4-O-Glucoside [extracellular space] <=> Tempol 4-O-Glucoside [periplasm]. Tempol 4-O-Glucoside diffusion extracellular to periplasm, no gene assigned.
- Trehalose [extracellular space] <=> Trehalose [periplasm]. Trehalose diffusion extracellular to periplasm, no gene assigned.
- Phosphoenolpyruvate [cytosol] + Trehalose [periplasm] => Pyruvate [cytosol] + alpha,alpha-Trehalose 6-phosphate [cytosol]. trehalose transport via PEP:Pyr PTS, periplasmatic (EC 2.7.1.69), no gene assigned.
- L-tryptophan [extracellular space] <=> L-tryptophan [periplasm]. L-tryptophan diffusion extracellular to periplasm, no gene assigned.
- H+ [periplasm] + L-tryptophan [periplasm] <=> H+ [cytosol] + L-tryptophan [cytosol]. L-tryptophan reversible transport via proton symport, periplasmatic, no gene assigned.
- thiomethyl-sulphoxide-acetaminophen-glucuronide [extracellular space] <=> thiomethyl-sulphoxide-acetaminophen-glucuronide [periplasm]. thiomethyl-sulphoxide-acetaminophen-glucuronide diffusion extracellular to periplasm, no gene assigned.
- H+ [periplasm] + thiomethyl-sulphoxide-acetaminophen-glucuronide [periplasm] => H+ [cytosol] + thiomethyl-sulphoxide-acetaminophen-glucuronide [cytosol]. Glucuronate transport in via proton symport thiomethyl-sulphoxide-acetaminophen-glucuronide, periplasmatic, no gene assigned.
- thiosulfate(2-) [extracellular space] <=> thiosulfate(2-) [periplasm]. thiosulfate(2-) diffusion extracellular to periplasm, no gene assigned.
- ATP [cytosol] + H2O [cytosol] + thiosulfate(2-) [periplasm] => ADP [cytosol] + H+ [cytosol] + phosphate [cytosol] + thiosulfate(2-) [cytosol]. thiosulfate transport via ABC system, periplasmatic (EC 3.6.3.25), no gene assigned.
- tetradecanoate (n-C14:0) [extracellular space] <=> tetradecanoate (n-C14:0) [periplasm]. tetradecanoate (n-C14:0) diffusion extracellular to periplasm, no gene assigned.
- H+ [periplasm] + tetradecanoate (n-C14:0) [periplasm] => H+ [cytosol] + tetradecanoate (n-C14:0) [cytosol]. Tetradecanoate transport via proton symport, periplasmatic, no gene assigned.
- L-tyrosine [extracellular space] <=> L-tyrosine [periplasm]. L-tyrosine diffusion extracellular to periplasm, no gene assigned.
- H+ [periplasm] + L-tyrosine [periplasm] <=> H+ [cytosol] + L-tyrosine [cytosol]. L-tyrosine reversible transport via proton symport, periplasmatic, no gene assigned.
- uracil [extracellular space] <=> uracil [periplasm]. uracil diffusion extracellular to periplasm, no gene assigned.
- H+ [periplasm] + uracil [periplasm] => H+ [cytosol] + uracil [cytosol]. uracil transport in via proton symport, periplasmatic, no gene assigned.
- Uridine [extracellular space] <=> Uridine [periplasm]. Uridine diffusion extracellular to periplasm, no gene assigned.
- H+ [periplasm] + Uridine [periplasm] <=> H+ [cytosol] + Uridine [cytosol]. Uridine Transport in via Proton Symport Reversible, periplasmatic, no gene assigned.
- Sodium [periplasm] + Uridine [periplasm] => Sodium [cytosol] + Uridine [cytosol]. Uridine Transport in via Sodium Symport, periplasmatic, no gene assigned.
- L-valine [extracellular space] <=> L-valine [periplasm]. L-valine diffusion extracellular to periplasm, no gene assigned.
- ATP [cytosol] + H2O [cytosol] + L-valine [periplasm] => ADP [cytosol] + H+ [cytosol] + phosphate [cytosol] + L-valine [cytosol]. L-valine transport via ABC system, periplasmatic, no gene assigned.
- H+ [periplasm] + L-valine [periplasm] <=> H+ [cytosol] + L-valine [cytosol]. L-valine reversible transport via proton symport, periplasmatic, no gene assigned.
- Xanthine [extracellular space] <=> Xanthine [periplasm]. Xanthine diffusion extracellular to periplasm, no gene assigned.
- H+ [periplasm] + Xanthine [periplasm] => H+ [cytosol] + Xanthine [cytosol]. xanthine transport in via proton symport, periplasmatic, no gene assigned.
- xanthosine [extracellular space] <=> xanthosine [periplasm]. xanthosine diffusion extracellular to periplasm, no gene assigned.
- H+ [periplasm] + xanthosine [periplasm] <=> H+ [cytosol] + xanthosine [cytosol]. Xanthosine transport via proton symport (periplasm), periplasmatic, no gene assigned.
- aldehydo-D-xylose [extracellular space] <=> aldehydo-D-xylose [periplasm]. aldehydo-D-xylose diffusion extracellular to periplasm, no gene assigned.
- ATP [cytosol] + H2O [cytosol] + aldehydo-D-xylose [periplasm] => ADP [cytosol] + H+ [cytosol] + phosphate [cytosol] + aldehydo-D-xylose [cytosol]. D-xylose transport via ABC system, periplasmatic, no gene assigned.
- aldehydo-D-xylose [periplasm] <=> aldehydo-D-xylose [cytosol]. D-Xylose Reversible Transport, periplasmatic, no gene assigned.
- Zinc [extracellular space] <=> Zinc [periplasm]. Zinc diffusion extracellular to periplasm, no gene assigned.
- ATP [cytosol] + H2O [cytosol] + Zinc [periplasm] => ADP [cytosol] + H+ [cytosol] + phosphate [cytosol] + Zinc [cytosol]. zinc transport via ABC system, periplasmatic (EC 3.6.3.5), no gene assigned.